Bile acid metabolism in Escherichia coli
Subsystem of Escherichia_coli_str_K_12_substr_MG1655.mat&Lactobacillus_plantarum_JDM1.mat (Aruldoss-Immanuel/Community_model), a genome-scale metabolic model of Escherichia coli. It holds 7 reactions and 2 genes.

- Cholate + NAD+ ⇌ 3alpha,12alpha-Dihydroxy-7-oxo-5beta-cholanate + H+ + NADH in the c org1. 7-alpha-hydroxysteroid dehydrogenase, encoded by 511145.12.peg.1690_org1.
- Cholate [e org1] + NAD+ [c org1] ⇌ 3alpha,12alpha-Dihydroxy-7-oxo-5beta-cholanate [e org1] + H+ [c org1] + NADH [c org1]. 7-alpha hydroxysteroid dehydrogenase, NAD+ dependent, cholate specific, encoded by 511145.12.peg.1690_org1.
- chenodeoxycholate [e org1] + NAD+ [c org1] ⇌ 7-Dehydrochenodeoxycholate [e org1] + H+ [c org1] + NADH [c org1]. 7-alpha hydroxysteroid dehydrogenase, NAD+ dependent, chenodeoxycholate specific, encoded by 511145.12.peg.1690_org1.
- glycochenodeoxycholate + H2O → chenodeoxycholate + Glycine + H+ in the e org2. Glycochenodeoxycholate hydrolysis by bile salt hydrolase (EC 3.5.1.24), encoded by 644042.3.peg.2850_org2.
- glycocholate + H2O → Cholate + Glycine + H+ in the e org2. Glycocholate hydrolysis by bile salt hydrolase (EC 3.5.1.24), encoded by 644042.3.peg.2850_org2.
- H2O + taurochenodeoxycholate → chenodeoxycholate + H+ + Taurine in the e org2. Taurochenodeoxycholate hydrolysis by bile salt hydrolase (EC 3.5.1.24, EC 3.5.1.74), encoded by 644042.3.peg.2850_org2.
- H2O + taurocholate → Cholate + H+ + Taurine in the e org2. Taurocholate hydrolysis by bile salt hydrolase (EC 3.5.1.24), encoded by 644042.3.peg.2850_org2.